One subsystem of EMBL GEMs Yokenella regensburgei ATCC 49455, a genome-scale metabolic model of Yokenella regensburgei ATCC 49455: 9 reactions and 16 genes.
The model file names no subsystems; reactions are grouped by the subsystem or pathway that their identifiers have in BiGG, VMH, KEGG or MetaCyc, so a group may be only a fragment of its pathway.

1. Alanine racemase, EC 5.1.1.1
   L-Alanine <=> D-Alanine  (cytosol)
   Genes: dadX [WP_006819653_1] or WP_038252803.1

2. D-Amino acid dehydrogenase, EC 1.4.99.1
   D-Alanine + FAD + H2O => FADH2 + Ammonium + Pyruvate  (cytosol)
   Genes: WP_038257971.1

3. L-alanine transaminase, EC 2.6.1.2
   2-Oxoglutarate + L-Alanine <=> L-Glutamate + Pyruvate  (cytosol)
   Genes: alaA [WP_006820954_1] or WP_006821033.1 or WP_038252403.1

4. Aspartate transaminase, EC 2.6.1.1
   2-Oxoglutarate + L-Aspartate <=> L-Glutamate + Oxaloacetate  (cytosol)
   Genes: C7387_RS09330 [WP_006819332_1] or WP_006819878.1 or WP_038252403.1 or WP_038253818.1 or WP_038257685.1

5. L-asparaginase, EC 3.5.1.38
   L-Asparagine + H2O => L-Aspartate + Ammonium  (periplasm)
   Genes: ansB [WP_038256334_1]

6. L-asparaginase, EC 3.5.1.38
   L-Asparagine + H2O => L-Aspartate + Ammonium  (cytosol)
   Genes: WP_006819586.1 or ansB [WP_038256334_1] or WP_038258744.1

7. Asparagine synthase (glutamine-hydrolysing), EC 6.3.5.4
   L-Aspartate + ATP + L-Glutamine + H2O => AMP + L-Asparagine + L-Glutamate + H+ + Diphosphate  (cytosol)
   Genes: WP_006819031.1

8. Asparagine synthetase, EC 6.3.1.1
   L-Aspartate + ATP + Ammonium => AMP + L-Asparagine + H+ + Diphosphate  (cytosol)
   Genes: asnA [WP_038253482_1]

9. L-aspartase, EC 4.3.1.1
   L-Aspartate => Fumarate + Ammonium  (cytosol)
   Genes: aspA [WP_038252869_1]

Subsystem: Alanine and Aspartate Metabolism